One subsystem of bin.1.orig (franciscozorrilla/metaGEM), a genome-scale metabolic model of an organism or community that the file does not name: 3 reactions.
The model file names no subsystems; reactions are grouped by the subsystem or pathway that their identifiers have in BiGG, VMH, KEGG or MetaCyc, so a group may be only a fragment of its pathway.

- L-Alanine <=> D-Alanine in the cytosol. Alanine racemase (EC 5.1.1.1), no gene assigned.
- 4-Phospho-L-aspartate + H+ + NADPH => L-Aspartate 4-semialdehyde + NADP+ + Phosphate in the cytosol. Aspartate semialdehyde dehydrogenase  irreversible (EC 1.2.1.11), no gene assigned.
- L-Aspartate => Fumarate + Ammonium in the cytosol. L-aspartase (EC 4.3.1.1), no gene assigned.

Subsystem: Alanine and Aspartate Metabolism